SRR9222178.asm1 (Gibbons-Lab/2021_microbiome_course_data): Pyrimidine catabolism
Organism: an organism or community that the file does not name
5 reactions and 4 genes.
The model file names no subsystems; reactions are grouped by the subsystem or pathway that their identifiers have in BiGG, VMH, KEGG or MetaCyc, so a group may be only a fragment of its pathway.

reaction | equation | compartment | EC | gene rule | PMID
DHPM1: Dihydropyrimidinase (5,6-dihydrouracil) | 5,6-dihydrouracil + H2O -> N-Carbamoyl-beta-alanine + H+ | cytosol | 3.5.2.2 | k141_182_8 | -
UPPN: B-ureidopropionase | N-Carbamoyl-beta-alanine + H2O + 2 H+ -> Beta-Alanine + CO2 + Ammonium | cytosol | 3.5.1.6 | k141_51_2 | -
DHPM2: Dihydropyrimidinase (dihydrothymine) | 5,6-Dihydrothymine + H2O -> 3-Ureidoisobutyrate + H+ | cytosol | 3.5.2.2 | k141_182_8 | -
DURAD: Dihydrouracil dehydrogenase (NADP) | 5,6-dihydrouracil + NADP+ <-> H+ + NADPH + Uracil | cytosol | 1.3.1.2 | k141_202_13 or k141_62_19 | -
DURAD2: Dihydrothymin dehydrogenase (NADP) | 5,6-Dihydrothymine + NADP+ <-> H+ + NADPH + Thymine | cytosol | 1.3.1.2 | k141_202_13 | -

Genes: k141_182_8, k141_202_13, k141_62_19, k141_51_2